Metabolic pathways - Tachysurus fulvidraco (yellow catfish) (part 7 of 14)
KEGG pathway tfd01100
Organism: Tachysurus fulvidraco (yellow catfish) (Eukaryotes > Animals > Fishes > Siluriformes)
Derived from the reference map by orthology, which does not show that the pathway is active here.

## Betaine degradation, bacteria, betaine => pyruvate (module M00975, partly present)
Step 5: L-Serine <=> Pyruvate. L-Serine <=> Pyruvate + Ammonia (R00220, EC 4.3.1.17, 4.3.1.19). Catalysed by threonine dehydratase: 113660974; L-serine/L-threonine ammonia-lyase: 113642266, sdsl (113649343).

## C19-Steroid hormone biosynthesis (androgen backdoor pathway), pregnenolone => androsterone => dihydrotestosterone (module M00977, partly present)
Step 1: Pregnenolone <=> 17alpha-Hydroxypregnenolone. Reaction R03783. No gene is listed for this step.
Step 2: 17alpha-Hydroxypregnenolone <=> 17alpha-Hydroxyprogesterone. 17alpha-Hydroxypregnenolone + NAD+ <=> 17alpha-Hydroxyprogesterone + NADH + H+ (R03327, EC 1.1.1.145, 5.3.3.1). Catalysed by 3beta-hydroxy-Delta5-steroid dehydrogenase / steroid Delta-isomerase: hsd3b1.
Step 3: 17alpha-Hydroxyprogesterone <=> 5alpha-Pregnan-17alpha-ol-3,20-dione. 5alpha-Pregnan-17alpha-ol-3,20-dione + NADP+ <=> 17alpha-Hydroxyprogesterone + NADPH + H+ (R13215, EC 1.3.1.22). Catalysed by 3-oxo-5-alpha-steroid 4-dehydrogenase 1: srd5a1.
Step 4: 5alpha-Pregnan-17alpha-ol-3,20-dione <=> 5alpha-Pregnane-3alpha,17alpha-diol-20-one. Reaction R13216 or R13217. No gene is listed for this step.
Step 5: 5alpha-Pregnane-3alpha,17alpha-diol-20-one <=> Androsterone. Reaction R13218. No gene is listed for this step.
Step 6: Androsterone <=> Androstan-3alpha,17beta-diol. Androsterone + NADPH + H+ <=> Androstan-3alpha,17beta-diol + NADP+ (R13219, EC 1.1.1.64). Catalysed by testosterone 17beta-dehydrogenase (NADP+): hsd17b3.
Step 7: Androstan-3alpha,17beta-diol <=> Dihydrotestosterone. Androstan-3alpha,17beta-diol + NAD+ <=> Dihydrotestosterone + NADH + H+ (R04330, EC 1.1.1.-). Catalysed by 11-cis-retinol dehydrogenase / 3alpha-hydroxysteroid dehydrogenase: rdh5 (113639090).

## C21-Steroid hormone biosynthesis, progesterone => corticosterone/aldosterone (module M00108, partly present)
Step 1: Progesterone <=> 11-Deoxycorticosterone. Progesterone + [Reduced NADPH---hemoprotein reductase] + Oxygen <=> 11-Deoxycorticosterone + [Oxidized NADPH---hemoprotein reductase] + H2O (R02213, EC 1.14.14.16). Catalysed by steroid 21-monooxygenase: cyp21a2.
Step 2: 11-Deoxycorticosterone <=> Corticosterone. 11-Deoxycorticosterone + 2 Reduced ferredoxin + Oxygen + 2 H+ <=> Corticosterone + 2 Oxidized ferredoxin + H2O (R03851, EC 1.14.15.4). Catalysed by steroid 11beta-monooxygenase: 113647799.
Step 3: Corticosterone <=> 18-Hydroxycorticosterone. Reaction R03262. No gene is listed for this step.
Step 4: 18-Hydroxycorticosterone <=> Aldosterone. Reaction R03263. No gene is listed for this step.

## GABA biosynthesis, eukaryotes, putrescine => GABA (module M00135, partly present)
Step 1: Putrescine <=> N-Acetylputrescine. Reaction R01156. No gene is listed for this step.
Step 2: N-Acetylputrescine <=> N4-Acetylaminobutanal. N-Acetylputrescine + H2O + Oxygen <=> N4-Acetylaminobutanal + Ammonia + Hydrogen peroxide (R04025, EC 1.4.3.4). Catalysed by monoamine oxidase: si:ch211-127i16.2 (113640828), maoa (113654495).
Step 3: N4-Acetylaminobutanal <=> 4-Acetamidobutanoate. N4-Acetylaminobutanal + NAD+ + H2O <=> 4-Acetamidobutanoate + NADH + H+ (R05050, EC 1.2.1.3). Catalysed by aldehyde dehydrogenase (NAD+): 113642332, aldh16a1 (113654118), 113661223, aldh3a2a (113661224), aldh3a2b (113662455); aldehyde dehydrogenase family 9 member A1: aldh9a1b (113649154), aldh9a1a.1 (113655774); aldehyde dehydrogenase family 7 member A1: aldh7a1.
Step 4: 4-Acetamidobutanoate <=> 4-Aminobutanoate. Reaction R01987. No gene is listed for this step.

## Conjugated bile acid biosynthesis, cholate => taurocholate/glycocholate (module M00106, partly present)
Step 1: Cholic acid <=> Choloyl-CoA. Reaction R02794. No gene is listed for this step.
Step 2: Choloyl-CoA <=> Taurocholate. Choloyl-CoA + Taurine <=> CoA + Taurocholate (R03720, EC 2.3.1.65). Catalysed by bile acid-CoA:amino acid N-acyltransferase: 113656460.
Step 3: From the product of step 1: Choloyl-CoA <=> Glycocholate. Choloyl-CoA + Glycine <=> CoA + Glycocholate (R03718, EC 2.3.1.65). Catalysed by bile acid-CoA:amino acid N-acyltransferase: 113656460.

## Phosphatidylethanolamine (PE) biosynthesis, PA => PS => PE (module M00093, partly present)
Step 1: Phosphatidate <=> CDP-diacylglycerol. CTP + Phosphatidate <=> Diphosphate + CDP-diacylglycerol (R01799, EC 2.7.7.41). Catalysed by phosphatidate cytidylyltransferase: cds1 (113653302), cds2 (113657318).
Step 2: CDP-diacylglycerol <=> Phosphatidylserine. Reaction R01800. No gene is listed for this step.
Step 3: Phosphatidylserine <=> Phosphatidylethanolamine. Phosphatidylserine <=> Phosphatidylethanolamine + CO2 (R02055, EC 4.1.1.65). Catalysed by phosphatidylserine decarboxylase: pisd (113641470).

## UDP-GlcA biosynthesis, myo-inositol => GlcA => UDP-GlcA (module M00994, partly present)
Step 1: myo-Inositol <=> D-Glucuronate. myo-Inositol + Oxygen <=> D-Glucuronate + H2O (R01184, EC 1.13.99.1). Catalysed by inositol oxygenase: miox (113657288).
Step 2: D-Glucuronate <=> D-Glucuronate 1-phosphate. ATP + D-Glucuronate <=> ADP + D-Glucuronate 1-phosphate (R01476, EC 2.7.1.43). Catalysed by glucuronokinase: 113660480.
Step 3: D-Glucuronate 1-phosphate <=> UDP-glucuronate. Reaction R01381. No gene is listed for this step.

## Further reactions
- Obtusifoliol <=> 4alpha-Methyl-5alpha-ergosta-8,14,24(28)-trien-3beta-ol. Obtusifoliol + 3 [Reduced NADPH---hemoprotein reductase] + 3 Oxygen <=> 4alpha-Methyl-5alpha-ergosta-8,14,24(28)-trien-3beta-ol + Formate + 3 [Oxidized NADPH---hemoprotein reductase] + 4 H2O (R05731, EC 1.14.14.154). Catalysed by sterol 14alpha-demethylase: cyp51a1.
- 4alpha-Methyl-5alpha-ergosta-8,14,24(28)-trien-3beta-ol <=> 4alpha-Methylfecosterol. 4alpha-Methyl-5alpha-ergosta-8,14,24(28)-trien-3beta-ol + NADPH + H+ <=> 4alpha-Methylfecosterol + NADP+ (R07483, EC 1.3.1.70). Catalysed by Delta14-sterol reductase: tm7sf2.
- 4alpha-Methylfecosterol <=> 24-Methylenelophenol (R07484, EC 5.3.3.5). Catalysed by cholestenol Delta-isomerase: 113658103.
- Delta7-Avenasterol <=> 5-Dehydroavenasterol. Delta7-Avenasterol + 2 Ferrocytochrome b5 + Oxygen + 2 H+ <=> 5-Dehydroavenasterol + 2 Ferricytochrome b5 + 2 H2O (R07486, EC 1.14.19.20). Catalysed by Delta7-sterol 5-desaturase: sc5d.
- 5-Dehydroavenasterol <=> Isofucosterol (R07487, EC 1.3.1.21). Catalysed by 7-dehydrocholesterol reductase: dhcr7.
- Isofucosterol <=> beta-Sitosterol. Isofucosterol + NADPH + H+ <=> beta-Sitosterol + NADP+ (R07488, EC 1.3.1.-). Catalysed by Delta24-sterol reductase: dhcr24.
- Episterol <=> 5-Dehydroepisterol. Episterol + 2 Ferrocytochrome b5 + Oxygen + 2 H+ <=> 5-Dehydroepisterol + 2 Ferricytochrome b5 + 2 H2O (R07491, EC 1.14.19.20). Catalysed by Delta7-sterol 5-desaturase: sc5d.
- 5-Dehydroepisterol <=> 24-Methylenecholesterol (R07492, EC 1.3.1.21). Catalysed by 7-dehydrocholesterol reductase: dhcr7.
- 24-Methylenecholesterol <=> Campesterol. 24-Methylenecholesterol + NADPH + H+ <=> Campesterol + NADP+ (R07493, EC 1.3.1.-). Catalysed by Delta24-sterol reductase: dhcr24.
- (3S)-Citramalyl-CoA <=> Acetyl-CoA + Pyruvate (R00237, EC 4.1.3.25). Catalysed by (S)-citramalyl-CoA lyase: clybl (113655464).
- OPC8-CoA <=> trans-2-Enoyl-OPC8-CoA. OPC8-CoA + FAD <=> trans-2-Enoyl-OPC8-CoA + FADH2 (R07888, EC 1.3.3.6). Catalysed by acyl-CoA oxidase: acox1, acox3.
- 3-Oxo-OPC8-CoA <=> OPC6-CoA. OPC6-CoA + Acetyl-CoA <=> CoA + 3-Oxo-OPC8-CoA (R07891, EC 2.3.1.16). Catalysed by acetyl-CoA acyltransferase 1: acaa1.
- OPC6-CoA <=> trans-2-Enoyl-OPC6-CoA. OPC6-CoA + FAD <=> trans-2-Enoyl-OPC6-CoA + FADH2 (R07892, EC 1.3.3.6). Catalysed by acyl-CoA oxidase: acox1, acox3.
- 3-Oxo-OPC6-CoA <=> OPC4-CoA. OPC4-CoA + Acetyl-CoA <=> CoA + 3-Oxo-OPC6-CoA (R07895, EC 2.3.1.16). Catalysed by acetyl-CoA acyltransferase 1: acaa1.
- OPC4-CoA <=> trans-2-Enoyl-OPC4-CoA. OPC4-CoA + FAD <=> trans-2-Enoyl-OPC4-CoA + FADH2 (R07896, EC 1.3.3.6). Catalysed by acyl-CoA oxidase: acox1, acox3.
- 3-Oxo-OPC4-CoA <=> (+)-7-Isojasmonic acid CoA. (+)-7-Isojasmonic acid CoA + Acetyl-CoA <=> CoA + 3-Oxo-OPC4-CoA (R07899, EC 2.3.1.16). Catalysed by acetyl-CoA acyltransferase 1: acaa1.
- Pyruvate <=> Oxaloacetate. ATP + Pyruvate + HCO3- <=> ADP + Orthophosphate + Oxaloacetate (R00344, EC 6.4.1.1). Catalysed by pyruvate carboxylase: pcxb (113640317), pcxa (113662088).
- Citrate <=> Acetyl-CoA. ATP + Citrate + CoA <=> ADP + Orthophosphate + Acetyl-CoA + Oxaloacetate (R00352, EC 2.3.3.8). Catalysed by ATP citrate (pro-S)-lyase: aclya (113652150), 113662180.
- (2S)-Ethylmalonyl-CoA <=> (2R)-Ethylmalonyl-CoA (R09979, EC 5.1.99.1). Catalysed by methylmalonyl-CoA/ethylmalonyl-CoA epimerase: mcee.
- 2-Oxoglutarate <=> L-Glutamate. L-Glutamate + NADP+ + H2O <=> 2-Oxoglutarate + Ammonia + NADPH + H+ (R00248, EC 1.4.1.3). Catalysed by glutamate dehydrogenase (NAD(P)+): glud1b (113653483), glud1a (113660977).
- D-Erythrose 4-phosphate + Glycerone phosphate <=> Sedoheptulose 1,7-bisphosphate. Sedoheptulose 1,7-bisphosphate <=> Glycerone phosphate + D-Erythrose 4-phosphate (R01829, EC 4.1.2.13). Catalysed by fructose-bisphosphate aldolase, class I: aldoca, aldocb, aldob, aldoab.
- 3-Methyl-2-oxobutanoic acid <=> L-Valine. L-Valine + 2-Oxoglutarate <=> 3-Methyl-2-oxobutanoic acid + L-Glutamate (R01214, EC 2.6.1.42). Catalysed by branched-chain amino acid aminotransferase: bcat1, bcat2.
- (S)-3-Methyl-2-oxopentanoic acid <=> L-Isoleucine. L-Isoleucine + 2-Oxoglutarate <=> (S)-3-Methyl-2-oxopentanoic acid + L-Glutamate (R02199, EC 2.6.1.42). Catalysed by branched-chain amino acid aminotransferase: bcat1, bcat2.
- D-Glycerate <=> 2-Phospho-D-glycerate. D-Glycerate + ATP <=> 2-Phospho-D-glycerate + ADP (R08572, EC 2.7.1.165). Catalysed by glycerate 2-kinase: glyctk (113643080).
- L-Glutamate <=> L-Glutamyl-tRNA(Glu). tRNA(Glu) + L-Glutamate + ATP <=> L-Glutamyl-tRNA(Glu) + Diphosphate + AMP (R05578, EC 6.1.1.17). Catalysed by glutamyl-tRNA synthetase: ears2 (113636963); bifunctional glutamyl/prolyl-tRNA synthetase: eprs1 (113659485).
- Malonyl-[acp] methyl ester <=> 3-Ketoglutaryl-[acp] methyl ester. Malonyl-[acp] methyl ester + Malonyl-[acyl-carrier protein] <=> 3-Ketoglutaryl-[acp] methyl ester + CO2 + Acyl-carrier protein (R10115, EC 2.3.1.179). Catalysed by 3-oxoacyl-[acyl-carrier-protein] synthase II: oxsm.
- Glutaryl-[acp] methyl ester <=> 3-Ketopimeloyl-[acp] methyl ester. Glutaryl-[acp] methyl ester + Malonyl-[acyl-carrier protein] <=> 3-Ketopimeloyl-[acp] methyl ester + CO2 + Acyl-carrier protein (R10119, EC 2.3.1.179). Catalysed by 3-oxoacyl-[acyl-carrier-protein] synthase II: oxsm.
- Dodecanoyl-[acyl-carrier protein] <=> Dodecanoic acid. Dodecanoyl-[acyl-carrier protein] + H2O <=> Acyl-carrier protein + Dodecanoic acid (R04014, EC 3.1.2.21). Catalysed by medium-chain acyl-[acyl-carrier-protein] hydrolase: olah (113641319).
- Uridine <=> alpha-D-Ribose 1-phosphate. Uridine + Orthophosphate <=> Uracil + alpha-D-Ribose 1-phosphate (R01876, EC 2.4.2.3). Catalysed by uridine phosphorylase: upp1 (113644458), upp2 (113660848).
- Riboflavin <=> FMN. ATP + Riboflavin <=> ADP + FMN (R00549, EC 2.7.1.26). Catalysed by riboflavin kinase: rfk (113656277).
- FMN <=> FAD. ATP + FMN <=> Diphosphate + FAD (R00161, EC 2.7.7.2). Catalysed by FAD synthetase: flad1 (113646735).
- 5-Methoxy-2-methyl-3-(all-trans-polyprenyl)benzene-1,4-diol <=> 3-Demethylubiquinol. 5-Methoxy-2-methyl-3-(all-trans-polyprenyl)benzene-1,4-diol + Reduced acceptor + Oxygen <=> 3-Demethylubiquinol + Acceptor + H2O (R12067, EC 1.14.99.60). Catalysed by 3-demethoxyubiquinol 3-hydroxylase: coq7.
- L-Cystathionine <=> L-Homocysteine. L-Cystathionine + H2O <=> L-Homocysteine + Ammonia + Pyruvate (R01286, EC 4.4.1.13). Catalysed by kynurenine---oxoglutarate transaminase / cysteine-S-conjugate beta-lyase / glutamine---phenylpyruvate transaminase: 113643266, 113655073, 113655085, 113655194.
- L-Homocysteine <=> L-Methionine. 5-Methyltetrahydrofolate + L-Homocysteine <=> Tetrahydrofolate + L-Methionine (R00946, EC 2.1.1.13). Catalysed by 5-methyltetrahydrofolate--homocysteine methyltransferase: mtr (113634077).
- Cob(II)yrinate a,c diamide <=> Adenosyl cobyrinate a,c diamide. 2 ATP + 2 Cob(II)yrinate a,c diamide + [Reduced NADPH---hemoprotein reductase] <=> 2 Triphosphate + 2 Adenosyl cobyrinate a,c diamide + [Oxidized NADPH---hemoprotein reductase] (R12184, EC 2.5.1.17). Catalysed by cob(I)alamin adenosyltransferase: mmab (113647475).
- 5-Carboxy-2-pentenoyl-CoA <=> (3S)-3-Hydroxyadipyl-CoA. 5-Carboxy-2-pentenoyl-CoA + H2O <=> (3S)-3-Hydroxyadipyl-CoA (R06942, EC 4.2.1.17). Catalysed by enoyl-CoA hydratase: echs1; enoyl-CoA hydratase / 3-hydroxyacyl-CoA dehydrogenase / 3,2-trans-enoyl-CoA isomerase: ehhadh; enoyl-CoA hydratase / long-chain 3-hydroxyacyl-CoA dehydrogenase: hadhaa, hadhab.
- (3S)-3-Hydroxyadipyl-CoA <=> 3-Oxoadipyl-CoA. (3S)-3-Hydroxyadipyl-CoA + NAD+ <=> 3-Oxoadipyl-CoA + NADH + H+ (R06941, EC 1.1.1.35). Catalysed by 3-hydroxyacyl-CoA dehydrogenase: hadh; enoyl-CoA hydratase / 3-hydroxyacyl-CoA dehydrogenase / 3,2-trans-enoyl-CoA isomerase: ehhadh.
- D-Fructose 6-phosphate <=> D-Mannose 6-phosphate. D-Mannose 6-phosphate <=> D-Fructose 6-phosphate (R00772, EC 5.3.1.8). Catalysed by mannose-6-phosphate isomerase: mpi (113653960).
- L-Galactose <=> L-Galactono-1,4-lactone. L-Galactose + NAD+ <=> L-Galactono-1,4-lactone + NADH + H+ (R07675, EC 1.1.1.122). Catalysed by D-threo-aldose 1-dehydrogenase: hsd17b14 (113663931).
- Oxaloacetate <=> L-Aspartate. L-Aspartate + 2-Oxoglutarate <=> Oxaloacetate + L-Glutamate (R00355, EC 2.6.1.1). Catalysed by aspartate aminotransferase, cytoplasmic: got1, got1l1; aspartate aminotransferase, mitochondrial: got2a.
- Pyruvate <=> L-Alanine. L-Alanine + 2-Oxoglutarate <=> Pyruvate + L-Glutamate (R00258, EC 2.6.1.2). Catalysed by alanine transaminase: gpt (113655529), gpt2 (113660616), si:ch211-217a12.1 (113662197), 113662250.
- L-Glutamate <=> N-Acetyl-L-glutamate. Acetyl-CoA + L-Glutamate <=> CoA + N-Acetyl-L-glutamate (R00259, EC 2.3.1.1). Catalysed by N-acetylglutamate synthase: nags (113638126).
- 7,8-Dihydroneopterin 3'-triphosphate <=> 6-Carboxy-5,6,7,8-tetrahydropterin. 7,8-Dihydroneopterin 3'-triphosphate + H2O <=> 6-Carboxy-5,6,7,8-tetrahydropterin + Acetaldehyde + Triphosphate (R09959, EC 4.1.2.50). Catalysed by 6-pyruvoyltetrahydropterin/6-carboxytetrahydropterin synthase: pts.
- Acetate <=> Acetyl-CoA. ATP + Acetate + CoA <=> AMP + Diphosphate + Acetyl-CoA (R00235, EC 6.2.1.1). Catalysed by acetyl-CoA synthetase: acss2 (113641978), acss2l (113645343), acss1 (113662024).
- L-Gulonate <=> L-Gulono-1,4-lactone. L-Gulono-1,4-lactone + H2O <=> L-Gulonate (R02933, EC 3.1.1.17). Catalysed by gluconolactonase: rgn (113651234).
- 2-Oxo-3-hydroxy-4-phosphobutanoate <=> O-Phospho-4-hydroxy-L-threonine. O-Phospho-4-hydroxy-L-threonine + 2-Oxoglutarate <=> 2-Oxo-3-hydroxy-4-phosphobutanoate + L-Glutamate (R05085, EC 2.6.1.52). Catalysed by phosphoserine aminotransferase: psat1, 113653269.
- Pyridoxine phosphate <=> Pyridoxal phosphate. Pyridoxine phosphate + Oxygen <=> Hydrogen peroxide + Pyridoxal phosphate (R00278, EC 1.4.3.5). Catalysed by pyridoxamine 5'-phosphate oxidase: pnpo (113639028).
- Thiamin monophosphate <=> Thiamine. Thiamin monophosphate + H2O <=> Thiamine + Orthophosphate (R02135, EC 3.1.3.1, 3.1.3.2). Catalysed by alkaline phosphatase: alp3, alpi.2, alpi.1, alpl; low molecular weight phosphotyrosine protein phosphatase: acp1 (113635263).
- Thiamine <=> Thiamin diphosphate. ATP + Thiamine <=> AMP + Thiamin diphosphate (R00619, EC 2.7.6.2). Catalysed by thiamine pyrophosphokinase: tpk1 (113660710).
- L-Tryptophan <=> Tryptamine. L-Tryptophan <=> Tryptamine + CO2 (R00685, EC 4.1.1.105, 4.1.1.28). Catalysed by aromatic-L-amino-acid/L-tryptophan decarboxylase: ddc.
- 2-trans,6-trans-Farnesal <=> Farnesoic acid. 2-trans,6-trans-Farnesal + NAD+ + H2O <=> Farnesoic acid + NADH + H+ (R08146, EC 1.2.1.3). Catalysed by aldehyde dehydrogenase (NAD+): 113642332, aldh16a1, 113661223, aldh3a2a, aldh3a2b.
- L-Threonine <=> 2-Oxobutanoate. L-Threonine <=> 2-Oxobutanoate + Ammonia (R00996, EC 4.3.1.19). Catalysed by threonine dehydratase: 113660974; L-serine/L-threonine ammonia-lyase: 113642266, sdsl.
- L-Cystathionine <=> L-Cysteine. L-Cystathionine + H2O <=> L-Cysteine + Ammonia + 2-Oxobutanoate (R01001, EC 4.4.1.1). Catalysed by cystathionine gamma-lyase: cth (113649552).
- L-Tyrosine <=> Tyramine. L-Tyrosine <=> Tyramine + CO2 (R00736, EC 4.1.1.28). Catalysed by aromatic-L-amino-acid/L-tryptophan decarboxylase: ddc.
- Ammonia <=> L-Glutamine. ATP + L-Glutamate + Ammonia <=> ADP + Orthophosphate + L-Glutamine (R00253, EC 6.3.1.2). Catalysed by glutamine synthetase: 113640079, 113642972, 113642974, glula (113651737), 113661738, 113661763, 125139803.
- (2R)-3-Sulfolactate <=> 3-Sulfopyruvate. (2R)-3-Sulfolactate + NAD+ <=> 3-Sulfopyruvate + NADH + H+ (R07136, EC 1.1.1.37). Catalysed by malate dehydrogenase: mdh1ab, mdh1aa; malate dehydrogenase: mdh2.
- N-Acetylornithine <=> L-Ornithine. N-Acetylornithine + H2O <=> Acetate + L-Ornithine (R00669, EC 3.5.1.14). Catalysed by aminoacylase: 113637038.
- L-Aspartate <=> beta-Alanine. L-Aspartate <=> beta-Alanine + CO2 (R00489, EC 4.1.1.11, 4.1.1.15). Catalysed by glutamate decarboxylase: gad3, gad1b, gad2, gad1a; sulfinoalanine decarboxylase / aspartate 1-decarboxylase: csad (113641654).
- Acetoacetate <=> (R)-3-Hydroxybutanoate. (R)-3-Hydroxybutanoate + NAD+ <=> Acetoacetate + NADH + H+ (R01361, EC 1.1.1.30). Catalysed by 3-hydroxybutyrate dehydrogenase: bdh1 (113651129).
- Spermine <=> 3-Aminopropanal. Spermine + Oxygen + H2O <=> Spermidine + 3-Aminopropanal + Hydrogen peroxide (R09076, EC 1.5.3.16). Catalysed by spermine oxidase: smox (113650030).
- 3-Aminopropanal <=> beta-Alanine. 3-Aminopropanal + NAD+ + H2O <=> beta-Alanine + NADH + H+ (R00904, EC 1.2.1.3, 1.2.1.5). Catalysed by aldehyde dehydrogenase (NAD+): 113642332, aldh16a1, 113661223, aldh3a2a, aldh3a2b; aldehyde dehydrogenase (NAD(P)+): aldh3b1 (113659208); aldehyde dehydrogenase family 9 member A1: aldh9a1b, aldh9a1a.1; aldehyde dehydrogenase family 7 member A1: aldh7a1.
- dTDP-glucose <=> dTDP-4-oxo-6-deoxy-D-glucose. dTDP-glucose <=> dTDP-4-oxo-6-deoxy-D-glucose + H2O (R06513, EC 4.2.1.46). Catalysed by dTDP-glucose 4,6-dehydratase: 113634568.
- N-Acetyl-alpha-D-galactosamine 1-phosphate <=> UDP-N-acetyl-D-galactosamine. UTP + N-Acetyl-alpha-D-galactosamine 1-phosphate <=> Diphosphate + UDP-N-acetyl-D-galactosamine (R10183, EC 2.7.7.83). Catalysed by UDP-N-acetylglucosamine/UDP-N-acetylgalactosamine diphosphorylase: uap1l1, uap1.
- Glycerone <=> Glycerone phosphate. ATP + Glycerone <=> ADP + Glycerone phosphate (R01011, EC 2.7.1.29). Catalysed by triose/dihydroxyacetone kinase / FAD-AMP lyase (cyclizing): tkfc (113635161).
- (S)-Malate <=> Pyruvate + CO2. (S)-Malate + NADP+ <=> Pyruvate + CO2 + NADPH + H+ (R00216, EC 1.1.1.40). Catalysed by malate dehydrogenase (oxaloacetate-decarboxylating)(NADP+): me1 (113640402), me3 (113655450).
- Sulfate <=> Adenylyl sulfate. ATP + Sulfate <=> Diphosphate + Adenylyl sulfate (R00529, EC 2.7.7.4). Catalysed by 3'-phosphoadenosine 5'-phosphosulfate synthase: papss2b (113637189), papss1 (113642510).
- Adenylyl sulfate <=> 3'-Phosphoadenylyl sulfate. ATP + Adenylyl sulfate <=> ADP + 3'-Phosphoadenylyl sulfate (R00509, EC 2.7.1.25). Catalysed by 3'-phosphoadenosine 5'-phosphosulfate synthase: papss2b, papss1.
- 2,5-Dioxopentanoate <=> 2-Oxoglutarate. 2,5-Dioxopentanoate + NADP+ + H2O <=> 2-Oxoglutarate + NADPH + H+ (R00264, EC 1.2.1.3). Catalysed by aldehyde dehydrogenase (NAD+): 113642332, aldh16a1, 113661223, aldh3a2a, aldh3a2b.
- Phenylpyruvate <=> L-Phenylalanine. L-Phenylalanine + 2-Oxoglutarate <=> Phenylpyruvate + L-Glutamate (R00694, EC 2.6.1.1, 2.6.1.5). Catalysed by tyrosine aminotransferase: tat; aspartate aminotransferase, cytoplasmic: got1, got1l1; aspartate aminotransferase, mitochondrial: got2a.
- L-Glutamate 5-semialdehyde <=> L-Glutamate. L-Glutamate 5-semialdehyde + NADP+ + H2O <=> L-Glutamate + NADPH + H+ (R13148, EC 1.2.1.88). Catalysed by 1-pyrroline-5-carboxylate dehydrogenase: aldh4a1 (113656521).
- D-Mannose 6-phosphate <=> 3-Deoxy-D-glycero-D-galacto-non-2-ulopyranosonate 9-phosphate. Phosphoenolpyruvate + D-Mannose 6-phosphate + H2O <=> 3-Deoxy-D-glycero-D-galacto-non-2-ulopyranosonate 9-phosphate + Orthophosphate (R11439, EC 2.5.1.132). Catalysed by sialic acid synthase: nansa.
- 3-Deoxy-D-glycero-D-galacto-non-2-ulopyranosonate <=> CMP-3-deoxy-D-glycero-D-galacto-non-2-ulopyranosonate. CTP + 3-Deoxy-D-glycero-D-galacto-non-2-ulopyranosonate <=> Diphosphate + CMP-3-deoxy-D-glycero-D-galacto-non-2-ulopyranosonate (R11441, EC 2.7.7.92). Catalysed by N-acylneuraminate/3-deoxy-D-glycero-D-galacto-nononate cytidylyltransferase: cmasa.
- UDP-glucuronate <=> UDP-D-xylose. UDP-glucuronate <=> UDP-D-xylose + CO2 (R01384, EC 4.1.1.35). Catalysed by UDP-glucuronate decarboxylase: uxs1 (113654442).
- N-Acetyl-D-glucosamine <=> N-Acetyl-D-glucosamine 6-phosphate. ATP + N-Acetyl-D-glucosamine <=> ADP + N-Acetyl-D-glucosamine 6-phosphate (R01201, EC 2.7.1.59). Catalysed by N-acetylglucosamine kinase: nagk (113640320).
- L-Ornithine <=> Putrescine. L-Ornithine <=> Putrescine + CO2 (R00670, EC 4.1.1.17). Catalysed by ornithine decarboxylase: 113659677, 113659678, 113659703.
- Lc3Cer <=> Paragloboside. UDP-D-galactose + Lc3Cer <=> UDP + Paragloboside (R05977, EC 2.4.1.275, 2.4.1.-). Catalysed by beta-1,4-galactosyltransferase 1: 113635342, 113645897, 113645903; beta-1,4-galactosyltransferase 2: b4galt2; beta-1,4-galactosyltransferase 3: si:dkey-199f5.8, b4galt3; beta-1,4-galactosyltransferase 4: b4galt4 (113650901).
- L-Fucose <=> L-Fucose 1-phosphate. ATP + L-Fucose <=> ADP + L-Fucose 1-phosphate (R03161, EC 2.7.1.52). Catalysed by fucokinase: fcsk (113654016).
- Hexadecanoic acid <=> Palmitoyl-CoA. ATP + Hexadecanoic acid + CoA <=> AMP + Palmitoyl-CoA + Diphosphate (R01280, EC 6.2.1.3). Catalysed by long-chain-fatty-acid---CoA ligase: acsl1a (113635418), acsl4a (113635827), acsl5 (113638909), acsl3b (113640654), acsl4b (113643866), acsl2 (113646470), acsl6 (113646580), acsl1b (113654935); long-chain-fatty-acid---CoA ligase: 113637719, acsbg2 (113654654), acsbg1 (113660136).
- Ubiquinone + NADH + H+ => Ubiquinol + NAD+. Ubiquinone + NADH + H+ + 4 H+ <=> Ubiquinol + NAD+ + 4 H+ (R11945, EC 7.1.1.2). Catalysed by NADH dehydrogenase (ubiquinone) Fe-S protein 1: ndufs1 (113634415); NADH dehydrogenase (ubiquinone) Fe-S protein 2: ndufs2 (113657632); NADH dehydrogenase (ubiquinone) Fe-S protein 3: ndufs3 (113634246); NADH dehydrogenase (ubiquinone) Fe-S protein 7: ndufs7 (113657790); NADH dehydrogenase (ubiquinone) Fe-S protein 8: ndufs8a (113642354); NADH dehydrogenase (ubiquinone) flavoprotein 1: ndufv1 (113641280); NADH dehydrogenase (ubiquinone) flavoprotein 2: ndufv2 (113645243).
- Ubiquinone + Succinate <=> Ubiquinol + Fumarate (R13223, EC 1.3.5.1). Catalysed by succinate dehydrogenase (ubiquinone) flavoprotein subunit: sdha.
- D-Ribose 5-phosphate <=> 5-Phospho-alpha-D-ribose 1-diphosphate. ATP + D-Ribose 5-phosphate <=> AMP + 5-Phospho-alpha-D-ribose 1-diphosphate (R01049, EC 2.7.6.1). Catalysed by ribose-phosphate pyrophosphokinase: prps1b (113636073), 113648965, prps1a (113662922).
- (Glc)3 (GlcNAc)2 (Man)9 (PP-Dol)1 + Protein asparagine <=> Dolichyl diphosphate + (Glc)3 (GlcNAc)2 (Man)9 (Asn)1. Protein asparagine + G00008 <=> Dolichyl diphosphate + G00009 (R05976, EC 2.4.99.18). Catalysed by dolichyl-diphosphooligosaccharide---protein glycosyltransferase subunit 4: ost4 (113645532); dolichyl-diphosphooligosaccharide---protein glycosyltransferase: stt3b (113644868), stt3a (113650284); dolichyl-diphosphooligosaccharide---protein glycosyltransferase subunit 1 (ribophorin I): rpn1 (113661854); dolichyl-diphosphooligosaccharide---protein glycosyltransferase subunit 2 (ribophorin II): rpn2 (113647868); dolichyl-diphosphooligosaccharide---protein glycosyltransferase subunit DAD1/OST2: 113655004; dolichyl-diphosphooligosaccharide---protein glycosyltransferase subunit DDOST/WBP1: ddost (113658355).
- ADP + Orthophosphate <=> ATP + H2O. ATP + H2O <=> ADP + Orthophosphate (R00086, EC 3.6.1.15, 3.6.1.5, 3.6.1.-). Catalysed by adenosinetriphosphatase: entpd2b (113646446), 113653344; apyrase: entpd1 (113639005), entpd8 (113642807), entpd3 (113644187); nucleoside-triphosphatase: ntpcr (113645539).
- Malonyl-[acyl-carrier protein] + Hexadecanoyl-[acp] <=> 3-Oxostearoyl-[acp]. Hexadecanoyl-[acp] + Malonyl-[acyl-carrier protein] <=> 3-Oxostearoyl-[acp] + Acyl-carrier protein + CO2 (R07762, EC 2.3.1.179, 2.3.1.199). Catalysed by 3-oxoacyl-[acyl-carrier-protein] synthase II: oxsm; elongation of very long chain fatty acids protein 6: elovl6 (113648182), zgc:92749 (113652078).
- Octanoyl-[acp] <=> Octanoic acid. Octanoyl-[acp] + H2O <=> Acyl-carrier protein + Octanoic acid (R08157, EC 3.1.2.21). Catalysed by medium-chain acyl-[acyl-carrier-protein] hydrolase: olah.
- Decanoyl-[acp] <=> Decanoic acid. Decanoyl-[acp] + H2O <=> Acyl-carrier protein + Decanoic acid (R08158, EC 3.1.2.21). Catalysed by medium-chain acyl-[acyl-carrier-protein] hydrolase: olah.
- Tetradecanoyl-[acp] <=> Tetradecanoic acid. Tetradecanoyl-[acp] + H2O <=> Acyl-carrier protein + Tetradecanoic acid (R08159, EC 3.1.2.14). Catalysed by fatty acid synthase, animal type: fasn.
- Hexadecanoyl-[acp] <=> Hexadecanoic acid. Hexadecanoyl-[acp] + H2O <=> Acyl-carrier protein + Hexadecanoic acid (R01706, EC 2.3.1.85). Catalysed by fatty acid synthase, animal type: fasn.
- Hexadecanoic acid <=> Palmitoyl-CoA. Palmitoyl-CoA + H2O <=> CoA + Hexadecanoic acid (R01274, EC 3.1.2.2, 3.1.2.22). Catalysed by acyl-coenzyme A thioesterase 1/2/4: acot20 (113658040); palmitoyl-protein thioesterase: ppt2a.2 (113642699), ppt2b (113656574), ppt1 (113661389); acyl-coenzyme A thioesterase 7: acot7 (113656156).
- Palmitoyl-CoA + Retinol <=> CoA + Retinyl palmitate (R02367, EC 2.3.1.76). Catalysed by diacylglycerol O-acyltransferase 1: dgat1b, dgat1a.
- Links Retinyl palmitate and Hexadecanoic acid + Retinol. Retinyl palmitate + H2O <=> Retinol + Hexadecanoic acid (R02368, EC 3.1.1.-). Catalysed by patatin-like phospholipase domain-containing protein 4: pnpla4 (113652278).
- Retinol <=> Retinal. Retinol + NAD+ <=> Retinal + NADH + H+ (R02124, EC 1.1.1.1, 1.1.1.105). Catalysed by S-(hydroxymethyl)glutathione dehydrogenase / alcohol dehydrogenase: 113645065, adh5 (113652954), 113655026, 113655030; all-trans-retinol dehydrogenase (NAD+): sdr16c5a (113650157), sdr16c5b (113657443); dehydrogenase/reductase SDR family member 7C: dhrs7ca (113639626), dhrs7cb (113662664).
- Retinal <=> beta-Carotene. beta-Carotene + Oxygen <=> 2 Retinal (R00032, EC 1.13.11.63). Catalysed by beta-carotene 15,15'-dioxygenase: bco1l (113646642), bco1 (113646782).
- Retinal <=> Retinoate. Retinal + NAD+ + H2O <=> Retinoate + NADH + H+ (R02123, EC 1.2.1.36). Catalysed by retinal dehydrogenase: aldh1a2 (113636797), aldh1a3 (113654168).
- Retinoate <=> all-trans-4-Hydroxyretinoic acid. Retinoate + [Reduced NADPH---hemoprotein reductase] + Oxygen <=> all-trans-4-Hydroxyretinoic acid + [Oxidized NADPH---hemoprotein reductase] + H2O (R08392, EC 1.14.14.-). Catalysed by cytochrome P450 family 26 subfamily A: cyp26a1 (113641132); cytochrome P450 family 26 subfamily B: cyp26b1 (113635190); cytochrome P450 family 26 subfamily C: cyp26c1 (113662509).
- Retinal <=> Retinoate. Retinal + Oxygen + H2O <=> Retinoate + Hydrogen peroxide (R02125, EC 1.2.3.1). Catalysed by aldehyde oxidase: aox6 (113649223).
- Links Retinol and Retinyl ester. Acyl-CoA + Retinol <=> CoA + Retinyl ester (R02366, EC 2.3.1.76). Catalysed by diacylglycerol O-acyltransferase 1: dgat1b, dgat1a.
- Links Retinyl ester and 11-cis-Retinol. Retinyl ester + H2O <=> 11-cis-Retinol + Fatty acid (R08388, EC 3.1.1.64). Catalysed by retinoid isomerohydrolase / lutein isomerase: rpe65a (113658413).
- 11-cis-Retinol <=> 11-cis-Retinyl palmitate. Palmitoyl-CoA + 11-cis-Retinol <=> CoA + 11-cis-Retinyl palmitate (R08381, EC 2.3.1.76). Catalysed by diacylglycerol O-acyltransferase 1: dgat1b, dgat1a.
